One subsystem of EMBL GEMs Thiobacimonas profunda JLT2016, a genome-scale metabolic model of Thiobacimonas profunda JLT2016: 76 reactions and 5 genes.
The model file names no subsystems; reactions are grouped by the subsystem or pathway that their identifiers have in BiGG, VMH, KEGG or MetaCyc, so a group may be only a fragment of its pathway.

1. 23cAMP transport via diffusion (extracellular to periplasm)
   2',3'-Cyclic AMP [extracellular space] <=> 2',3'-Cyclic AMP [periplasm]

2. 23cCMP transport via diffusion (extracellular to periplasm)
   2',3'-Cyclic CMP [extracellular space] <=> 2',3'-Cyclic CMP [periplasm]

3. 23cGMP transport via diffusion (extracellular to periplasm)
   2',3'-Cyclic GMP [extracellular space] <=> 2',3'-Cyclic GMP [periplasm]

4. 23cUMP transport via diffusion (extracellular to periplasm)
   2',3'-Cyclic UMP [extracellular space] <=> 2',3'-Cyclic UMP [periplasm]

5. Acetate transport via diffusion (extracellular to periplasm)
   Acetate [extracellular space] <=> Acetate [periplasm]
   Genes: WP_076622557.1 or WP_076623910.1

6. Agmatine transport via diffusion (extracellular to periplasm)
   Agmatine [extracellular space] <=> Agmatine [periplasm]

7. Allantoin transport via diffusion (extracellular to periplasm)
   Allantoin [extracellular space] <=> Allantoin [periplasm]

8. GlcNAc-anhMurNAc transport via diffusion (extracellular to periplasm)
   N-Acetyl-D-glucosamine(anhydrous)N-Acetylmuramic acid [extracellular space] <=> N-Acetyl-D-glucosamine(anhydrous)N-Acetylmuramic acid [periplasm]

9. Arsenite transport via diffusion (extracellular to periplasm)
   Arsenite [extracellular space] <=> Arsenite [periplasm]

10. L-aspartate transport via diffusion (extracellular to periplasm)
   L-Aspartate [extracellular space] <=> L-Aspartate [periplasm]

11. Butyrate transport via diffusion (extracellular to periplasm)
   Butyrate (n-C4:0) [extracellular space] <=> Butyrate (n-C4:0) [periplasm]
   Genes: WP_076622557.1 or WP_076623910.1

12. Calcium (Ca+2) transport via diffusion (extracellular to periplasm), EC 3.6.3.8
   Calcium [extracellular space] <=> Calcium [periplasm]
   Genes: WP_076622557.1 or WP_076623910.1

13. Cadmium (Cd+2) transport via diffusion (extracellular to periplasm)
   Cadmium [extracellular space] <=> Cadmium [periplasm]
   Genes: WP_076622557.1 or WP_076623910.1

14. Choline transport via diffusion (extracellular to periplasm)
   Choline [extracellular space] <=> Choline [periplasm]

15. Chloride (Cl-1) transport via diffusion (extracellular to periplasm)
   Chloride [extracellular space] <=> Chloride [periplasm]
   Genes: WP_076622557.1 or WP_076623910.1

16. CO2 transport via diffusion (extracellular to periplasm)
   CO2 [extracellular space] <=> CO2 [periplasm]
   Genes: WP_076622557.1 or WP_076623910.1

17. Cobalt (Co+2) transport via diffusion (extracellular to periplasm)
   Co2+ [extracellular space] <=> Co2+ [periplasm]
   Genes: WP_076622557.1 or WP_076623910.1

18. Copper (Cu+2) transport via diffusion (extracellular to periplasm)
   Cu2+ [extracellular space] <=> Cu2+ [periplasm]
   Genes: WP_076622557.1 or WP_076623910.1

19. Copper (Cu+1) transport via diffusion (extracellular to periplasm)
   Cu+ [extracellular space] <=> Cu+ [periplasm]
   Genes: WP_076622557.1 or WP_076623910.1

20. D-Alanine transport via diffusion (extracellular to periplasm)
   D-Alanine [extracellular space] <=> D-Alanine [periplasm]

21. D-arabinose transport via diffusion (extracellular to periplasm)
   D Arabinose [extracellular space] <=> D Arabinose [periplasm]
   Genes: WP_076624461.1

22. Decanoate transport via diffusion (extracellular to periplasm)
   Decanoate (n-C10:0) [extracellular space] <=> Decanoate (n-C10:0) [periplasm]

23. D-lactate transport via diffusion (extracellular to periplasm)
   D-Lactate [extracellular space] <=> D-Lactate [periplasm]

24. Ethanol transport via diffusion (extracellular to periplasm)
   Ethanol [extracellular space] <=> Ethanol [periplasm]
   Genes: WP_076622557.1 or WP_076623910.1

25. Iron (II) transport via diffusion (extracellular to periplasm)
   Fe2+ [extracellular space] <=> Fe2+ [periplasm]
   Genes: WP_076622557.1 or WP_076623910.1

26. Iron (III) transport via diffusion (extracellular to periplasm)
   Fe3+ [extracellular space] <=> Fe3+ [periplasm]
   Genes: WP_076622557.1 or WP_076623910.1

27. Formate transport via diffusion (extracellular to periplasm)
   Formate [extracellular space] <=> Formate [periplasm]
   Genes: WP_076622557.1 or WP_076623910.1

28. Glycero-3-phosphocholine transport via diffusion (extracellular to periplasm)
   Sn-Glycero-3-phosphocholine [extracellular space] <=> Sn-Glycero-3-phosphocholine [periplasm]

29. Glycero-3-phospho-1-inositol transport via diffusion (extracellular to periplasm)
   Sn-Glycero-3-phospho-1-inositol [extracellular space] <=> Sn-Glycero-3-phospho-1-inositol [periplasm]

30. Glycerophosphserine transport via diffusion (extracellular to periplasm)
   Glycerophosphoserine [extracellular space] <=> Glycerophosphoserine [periplasm]

31. L-galactonate transport via diffusion (extracellular to periplasm)
   L-Galactonate [extracellular space] <=> L-Galactonate [periplasm]

32. Glucose transport via diffusion (extracellular to periplasm)
   D-Glucose [extracellular space] <=> D-Glucose [periplasm]

33. D-glucuronat transport via diffusion (extracellular to periplasm)
   D-Glucuronate [extracellular space] <=> D-Glucuronate [periplasm]
   Genes: WP_076622557.1 or WP_076623910.1

34. Glycine betaine transport via diffusion (extracellular to periplasm)
   Glycine betaine [extracellular space] <=> Glycine betaine [periplasm]

35. Glycerol-2-phosphate transport via diffusion (extracellular to periplasm)
   Glycerol 2-phosphate [extracellular space] <=> Glycerol 2-phosphate [periplasm]

36. Glycerol transport via diffusion (extracellular to periplasm)
   Glycerol [extracellular space] <=> Glycerol [periplasm]
   Genes: WP_076622557.1 or WP_076623910.1

37. H2O transport via diffusion (extracellular to periplasm)
   H2O [extracellular space] <=> H2O [periplasm]
   Genes: WP_076622557.1 or WP_076622792.1 or WP_076623265.1 or WP_076623910.1 (can also be spontaneous)

38. Hydrogen transport via diffusion (extracellular to periplasm)
   H2 [extracellular space] <=> H2 [periplasm]
   Genes: WP_076622557.1 or WP_076623910.1

39. Mercury (Hg+2) transport via diffusion (extracellular to periplasm)
   Hg2+ [extracellular space] <=> Hg2+ [periplasm]

40. L-histidine transport via diffusion (extracellular to periplasm)
   L-Histidine [extracellular space] <=> L-Histidine [periplasm]

41. Proton transport via diffusion (extracellular to periplasm)
   H+ [extracellular space] <=> H+ [periplasm]
   Genes: WP_076622557.1 or WP_076623910.1

42. Hexanoate transport via diffusion (extracellular to periplasm)
   Hexanoate (n-C6:0) [extracellular space] <=> Hexanoate (n-C6:0) [periplasm]

43. Hypoxanthine transport via diffusion (extracellular to periplasm)
   Hypoxanthine [extracellular space] <=> Hypoxanthine [periplasm]
   Genes: WP_076622557.1 or WP_076623910.1

44. L-isoleucine transport via diffusion (extracellular to periplasm)
   L-Isoleucine [extracellular space] <=> L-Isoleucine [periplasm]
   Genes: WP_076622557.1 or WP_076623910.1

45. Inositol transport via diffusion (extracellular to periplasm)
   Myo-Inositol [extracellular space] <=> Myo-Inositol [periplasm]

46. Potassium transport via diffusion (extracellular to periplasm)
   Potassium [extracellular space] <=> Potassium [periplasm]
   Genes: WP_076622557.1 or WP_076623910.1

47. Lactose transport via diffusion (extracellular to periplasm)
   Lactose [extracellular space] <=> Lactose [periplasm]

48. L-leucine transport via diffusion (extracellular to periplasm)
   L-Leucine [extracellular space] <=> L-Leucine [periplasm]
   Genes: WP_076622557.1 or WP_076623910.1

49. L-lysine transport via diffusion (extracellular to periplasm)
   L-Lysine [extracellular space] <=> L-Lysine [periplasm]
   Genes: WP_076622557.1 or WP_076623910.1

50. Methanol transport via diffusion (extracellular to periplasm)
   Methanol [extracellular space] <=> Methanol [periplasm]
   Genes: WP_076622557.1 or WP_076623910.1

51. Magnesium (Mg+2) transport via diffusion (extracellular to periplasm)
   Magnesium [extracellular space] <=> Magnesium [periplasm]
   Genes: WP_076622557.1 or WP_076623910.1

52. Manganese (Mn+2) transport via diffusion (extracellular to periplasm)
   Mn2+ [extracellular space] <=> Mn2+ [periplasm]
   Genes: WP_076622557.1 or WP_076623910.1

53. Molybdate transport via diffusion (extracellular to periplasm)
   Molybdate [extracellular space] <=> Molybdate [periplasm]
   Genes: WP_076622557.1 or WP_076623910.1

54. Methanesulfonate transport via diffusion (extracellular to periplasm)
   Methanesulfonate [extracellular space] <=> Methanesulfonate [periplasm]
   Genes: WP_076622557.1 or WP_076623910.1

55. Sodium transport via diffusion (extracellular to periplasm)
   Sodium [extracellular space] <=> Sodium [periplasm]
   Genes: WP_076622557.1 or WP_076623910.1

56. Ammonia transport via diffusion (extracellular to periplasm)
   Ammonium [extracellular space] <=> Ammonium [periplasm]
   Genes: WP_076622557.1 or WP_076623910.1 (can also be spontaneous)

57. Nickel transport via diffusion (extracellular to periplasm)
   Nickel [extracellular space] <=> Nickel [periplasm]
   Genes: WP_076622557.1 or WP_076623910.1

58. Nitrite transport via diffusion (extracellular to periplasm)
   Nitrite [extracellular space] <=> Nitrite [periplasm]
   Genes: WP_076622557.1 or WP_076623910.1

59. Nitrate transport via diffusion (extracellular to periplasm)
   Nitrate [extracellular space] <=> Nitrate [periplasm]
   Genes: WP_076622557.1 or WP_076623910.1

60. Octanoate transport via diffusion (extracellular to periplasm)
   Octanoate (n-C8:0) [extracellular space] <=> Octanoate (n-C8:0) [periplasm]

61. Phosphate transport via diffusion (extracellular to periplasm)
   Phosphate [extracellular space] <=> Phosphate [periplasm]
   Genes: WP_076622557.1 or WP_076623910.1

62. Propionate transport via diffusion
   Propionate (n-C3:0) [extracellular space] <=> Propionate (n-C3:0) [periplasm]
   Genes: WP_076622557.1 or WP_076623910.1

63. L-Prolinylglycine transport via diffusion (extracellular to periplasm)
   L-Prolinylglycine [extracellular space] <=> L-Prolinylglycine [periplasm]

64. L-proline transport via diffusion (extracellular to periplasm)
   L-Proline [extracellular space] <=> L-Proline [periplasm]

65. Pyruvate transport via diffusion (extracellular to periplasm)
   Pyruvate [extracellular space] <=> Pyruvate [periplasm]
   Genes: WP_076622557.1 or WP_076623910.1

66. Ribose transport via diffusion (extracellular to periplasm)
   D-Ribose [extracellular space] <=> D-Ribose [periplasm]

67. L-serine transport via diffusion (extracellular to periplasm)
   L-Serine [extracellular space] <=> L-Serine [periplasm]

68. Shikimate transport via diffusion (extracellular to periplasm)
   Shikimate [extracellular space] <=> Shikimate [periplasm]

69. Sulfate transport via diffusion (extracellular to periplasm)
   Sulfate [extracellular space] <=> Sulfate [periplasm]
   Genes: WP_076622557.1 or WP_076623910.1

70. Sucrose transport transport via diffusion (extracellular to periplasm)
   Sucrose [extracellular space] <=> Sucrose [periplasm]

71. Taurine transport via diffusion (extracellular to periplasm)
   Taurine [extracellular space] <=> Taurine [periplasm]
   Genes: WP_076622557.1 or WP_076623910.1

72. L-threonine transport via diffusion (extracellular to periplasm)
   L-Threonine [extracellular space] <=> L-Threonine [periplasm]

73. Thiosulfate transport via diffusion (extracellular to periplasm)
   Thiosulfate [extracellular space] <=> Thiosulfate [periplasm]
   Genes: WP_076622557.1 or WP_076623910.1

74. L-valine transport via diffusion (extracellular to periplasm)
   L-Valine [extracellular space] <=> L-Valine [periplasm]
   Genes: WP_076622557.1 or WP_076623910.1

75. L-xylulose transport via diffusion (extracellular to periplasm)
   L-Xylulose [extracellular space] <=> L-Xylulose [periplasm]

76. Zinc (Zn+2) transport via diffusion (extracellular to periplasm)
   Zinc [extracellular space] <=> Zinc [periplasm]
   Genes: WP_076622557.1 or WP_076623910.1

Genes: WP_076622557.1, WP_076623910.1, WP_076624461.1, WP_076622792.1, WP_076623265.1

Subsystem: Transport, Outer Membrane Porin